cochliobolus_maize_leaf_community (niazchebuet/mazie_CH): Reactions with no subsystem (part 84 of 95)
Organism: an organism or community that the file does not name
2349 reactions and 3344 genes.

1878. MR01038[c]
   Electron-Transferring Flavoprotein + Saturated-Fatty-Acyl-CoA → Etf-Reduced + Trans-2,3-Dehydroacyl-CoA  (cytosol)
   Genes: GRMZM2G110483 or GRMZM2G001415 or GRMZM2G110483 or GRMZM2G020548 or GRMZM2G110483 or GRMZM5G864319 or GRMZM2G110483 or GRMZM2G052389 or GRMZM2G110483 or GRMZM2G052630 or GRMZM2G110483 or GRMZM2G381051 or GRMZM2G110483 or GRMZM2G002959 or GRMZM2G110483 or mlg3 or GRMZM2G110483 or GRMZM2G099666 or GRMZM2G110483 or GRMZM2G419782 or GRMZM2G110483 or GRMZM5G862219 or GRMZM2G110483 or GRMZM2G014136 or GRMZM2G110483 or GRMZM5G820287 or GRMZM2G110483 or GRMZM2G001297 or GRMZM2G110483 or GRMZM2G445791 or GRMZM2G001415 or GRMZM2G020548 or GRMZM2G001415 or GRMZM5G864319 or GRMZM2G001415 or GRMZM2G052389 or GRMZM2G001415 or GRMZM2G052630 or GRMZM2G001415 or GRMZM2G381051 or GRMZM2G001415 or GRMZM2G002959 or GRMZM2G001415 or mlg3 or GRMZM2G001415 or GRMZM2G099666 or GRMZM2G001415 or GRMZM2G419782 or GRMZM2G001415 or GRMZM5G862219 or GRMZM2G001415 or GRMZM2G014136 or GRMZM2G001415 or GRMZM5G820287 or GRMZM2G001415 or GRMZM2G001297 or GRMZM2G001415 or GRMZM2G445791 or GRMZM2G020548 or GRMZM5G864319 or GRMZM2G020548 or GRMZM2G052389 or GRMZM2G020548 or GRMZM2G052630 or GRMZM2G020548 or GRMZM2G381051 or GRMZM2G020548 or GRMZM2G002959 or GRMZM2G020548 or mlg3 or GRMZM2G020548 or GRMZM2G099666 or GRMZM2G020548 or GRMZM2G419782 or GRMZM2G020548 or GRMZM5G862219 or GRMZM2G020548 or GRMZM2G014136 or GRMZM2G020548 or GRMZM5G820287 or GRMZM2G020548 or GRMZM2G001297 or GRMZM2G020548 or GRMZM2G445791 or GRMZM5G864319 or GRMZM2G052389 or GRMZM5G864319 or GRMZM2G052630 or GRMZM5G864319 or GRMZM2G381051 or GRMZM5G864319 or GRMZM2G002959 or GRMZM5G864319 or mlg3 or GRMZM5G864319 or GRMZM2G099666 or GRMZM5G864319 or GRMZM2G419782 or GRMZM5G864319 or GRMZM5G862219 or GRMZM5G864319 or GRMZM2G014136 or GRMZM5G864319 or GRMZM5G820287 or GRMZM5G864319 or GRMZM2G001297 or GRMZM5G864319 or GRMZM2G445791 or GRMZM2G052389 or GRMZM2G052630 or GRMZM2G052389 or GRMZM2G381051 or GRMZM2G052389 or GRMZM2G002959 or GRMZM2G052389 or mlg3 or GRMZM2G052389 or GRMZM2G099666 or GRMZM2G052389 or GRMZM2G419782 or GRMZM2G052389 or GRMZM5G862219 or GRMZM2G052389 or GRMZM2G014136 or GRMZM2G052389 or GRMZM5G820287 or GRMZM2G052389 or GRMZM2G001297 or GRMZM2G052389 or GRMZM2G445791 or GRMZM2G052630 or GRMZM2G381051 or GRMZM2G052630 or GRMZM2G002959 or GRMZM2G052630 or mlg3 or GRMZM2G052630 or GRMZM2G099666 or GRMZM2G052630 or GRMZM2G419782 or GRMZM2G052630 or GRMZM5G862219 or GRMZM2G052630 or GRMZM2G014136 or GRMZM2G052630 or GRMZM5G820287 or GRMZM2G052630 or GRMZM2G001297 or GRMZM2G052630 or GRMZM2G445791 or GRMZM2G381051 or GRMZM2G002959 or GRMZM2G381051 or mlg3 or GRMZM2G381051 or GRMZM2G099666 or GRMZM2G381051 or GRMZM2G419782 or GRMZM2G381051 or GRMZM5G862219 or GRMZM2G381051 or GRMZM2G014136 or GRMZM2G381051 or GRMZM5G820287 or GRMZM2G381051 or GRMZM2G001297 or GRMZM2G381051 or GRMZM2G445791 or GRMZM2G002959 or mlg3 or GRMZM2G002959 or GRMZM2G099666 or GRMZM2G002959 or GRMZM2G419782 or GRMZM2G002959 or GRMZM5G862219 or GRMZM2G002959 or GRMZM2G014136 or GRMZM2G002959 or GRMZM5G820287 or GRMZM2G002959 or GRMZM2G001297 or GRMZM2G002959 or GRMZM2G445791 or mlg3 or GRMZM2G099666 or mlg3 or GRMZM2G419782 or mlg3 or GRMZM5G862219 or mlg3 or GRMZM2G014136 or mlg3 or GRMZM5G820287 or mlg3 or GRMZM2G001297 or mlg3 or GRMZM2G445791 or GRMZM2G099666 or GRMZM2G419782 or GRMZM2G099666 or GRMZM5G862219 or GRMZM2G099666 or GRMZM2G014136 or GRMZM2G099666 or GRMZM5G820287 or GRMZM2G099666 or GRMZM2G001297 or GRMZM2G099666 or GRMZM2G445791 or GRMZM2G419782 or GRMZM5G862219 or GRMZM2G419782 or GRMZM2G014136 or GRMZM2G419782 or GRMZM5G820287 or GRMZM2G419782 or GRMZM2G001297 or GRMZM2G419782 or GRMZM2G445791 or GRMZM5G862219 or GRMZM2G014136 or GRMZM5G862219 or GRMZM5G820287 or GRMZM5G862219 or GRMZM2G001297 or GRMZM5G862219 or GRMZM2G445791 or GRMZM2G014136 or GRMZM5G820287 or GRMZM2G014136 or GRMZM2G001297 or GRMZM2G014136 or GRMZM2G445791 or GRMZM5G820287 or GRMZM2G001297 or GRMZM5G820287 or GRMZM2G445791 or GRMZM2G001297 or GRMZM2G445791

1879. trans-2,3-didehydroacyl-CoA NADP+ 4-oxidoreductase
   NADP + Trans-2,3-Dehydroacyl-CoA ⇌ Trans,Trans-2,3,4,5-Tetradehydroacyl-CoA + H+ + NADPH  (cytosol)
   Genes: GRMZM2G005107 or GRMZM2G025243

1880. MR01038[d]
   Saturated-Fatty-Acyl-CoA + Electron-Transferring Flavoprotein → Trans-2,3-Dehydroacyl-CoA + Etf-Reduced  (d)
   Genes: GRMZM2G110483 or GRMZM2G001415 or GRMZM2G110483 or GRMZM2G020548 or GRMZM2G110483 or GRMZM5G864319 or GRMZM2G110483 or GRMZM2G052389 or GRMZM2G110483 or GRMZM2G052630 or GRMZM2G110483 or GRMZM2G381051 or GRMZM2G110483 or GRMZM2G002959 or GRMZM2G110483 or mlg3 or GRMZM2G110483 or GRMZM2G099666 or GRMZM2G110483 or GRMZM2G419782 or GRMZM2G110483 or GRMZM5G862219 or GRMZM2G110483 or GRMZM2G014136 or GRMZM2G110483 or GRMZM5G820287 or GRMZM2G110483 or GRMZM2G001297 or GRMZM2G110483 or GRMZM2G445791 or GRMZM2G001415 or GRMZM2G020548 or GRMZM2G001415 or GRMZM5G864319 or GRMZM2G001415 or GRMZM2G052389 or GRMZM2G001415 or GRMZM2G052630 or GRMZM2G001415 or GRMZM2G381051 or GRMZM2G001415 or GRMZM2G002959 or GRMZM2G001415 or mlg3 or GRMZM2G001415 or GRMZM2G099666 or GRMZM2G001415 or GRMZM2G419782 or GRMZM2G001415 or GRMZM5G862219 or GRMZM2G001415 or GRMZM2G014136 or GRMZM2G001415 or GRMZM5G820287 or GRMZM2G001415 or GRMZM2G001297 or GRMZM2G001415 or GRMZM2G445791 or GRMZM2G020548 or GRMZM5G864319 or GRMZM2G020548 or GRMZM2G052389 or GRMZM2G020548 or GRMZM2G052630 or GRMZM2G020548 or GRMZM2G381051 or GRMZM2G020548 or GRMZM2G002959 or GRMZM2G020548 or mlg3 or GRMZM2G020548 or GRMZM2G099666 or GRMZM2G020548 or GRMZM2G419782 or GRMZM2G020548 or GRMZM5G862219 or GRMZM2G020548 or GRMZM2G014136 or GRMZM2G020548 or GRMZM5G820287 or GRMZM2G020548 or GRMZM2G001297 or GRMZM2G020548 or GRMZM2G445791 or GRMZM5G864319 or GRMZM2G052389 or GRMZM5G864319 or GRMZM2G052630 or GRMZM5G864319 or GRMZM2G381051 or GRMZM5G864319 or GRMZM2G002959 or GRMZM5G864319 or mlg3 or GRMZM5G864319 or GRMZM2G099666 or GRMZM5G864319 or GRMZM2G419782 or GRMZM5G864319 or GRMZM5G862219 or GRMZM5G864319 or GRMZM2G014136 or GRMZM5G864319 or GRMZM5G820287 or GRMZM5G864319 or GRMZM2G001297 or GRMZM5G864319 or GRMZM2G445791 or GRMZM2G052389 or GRMZM2G052630 or GRMZM2G052389 or GRMZM2G381051 or GRMZM2G052389 or GRMZM2G002959 or GRMZM2G052389 or mlg3 or GRMZM2G052389 or GRMZM2G099666 or GRMZM2G052389 or GRMZM2G419782 or GRMZM2G052389 or GRMZM5G862219 or GRMZM2G052389 or GRMZM2G014136 or GRMZM2G052389 or GRMZM5G820287 or GRMZM2G052389 or GRMZM2G001297 or GRMZM2G052389 or GRMZM2G445791 or GRMZM2G052630 or GRMZM2G381051 or GRMZM2G052630 or GRMZM2G002959 or GRMZM2G052630 or mlg3 or GRMZM2G052630 or GRMZM2G099666 or GRMZM2G052630 or GRMZM2G419782 or GRMZM2G052630 or GRMZM5G862219 or GRMZM2G052630 or GRMZM2G014136 or GRMZM2G052630 or GRMZM5G820287 or GRMZM2G052630 or GRMZM2G001297 or GRMZM2G052630 or GRMZM2G445791 or GRMZM2G381051 or GRMZM2G002959 or GRMZM2G381051 or mlg3 or GRMZM2G381051 or GRMZM2G099666 or GRMZM2G381051 or GRMZM2G419782 or GRMZM2G381051 or GRMZM5G862219 or GRMZM2G381051 or GRMZM2G014136 or GRMZM2G381051 or GRMZM5G820287 or GRMZM2G381051 or GRMZM2G001297 or GRMZM2G381051 or GRMZM2G445791 or GRMZM2G002959 or mlg3 or GRMZM2G002959 or GRMZM2G099666 or GRMZM2G002959 or GRMZM2G419782 or GRMZM2G002959 or GRMZM5G862219 or GRMZM2G002959 or GRMZM2G014136 or GRMZM2G002959 or GRMZM5G820287 or GRMZM2G002959 or GRMZM2G001297 or GRMZM2G002959 or GRMZM2G445791 or mlg3 or GRMZM2G099666 or mlg3 or GRMZM2G419782 or mlg3 or GRMZM5G862219 or mlg3 or GRMZM2G014136 or mlg3 or GRMZM5G820287 or mlg3 or GRMZM2G001297 or mlg3 or GRMZM2G445791 or GRMZM2G099666 or GRMZM2G419782 or GRMZM2G099666 or GRMZM5G862219 or GRMZM2G099666 or GRMZM2G014136 or GRMZM2G099666 or GRMZM5G820287 or GRMZM2G099666 or GRMZM2G001297 or GRMZM2G099666 or GRMZM2G445791 or GRMZM2G419782 or GRMZM5G862219 or GRMZM2G419782 or GRMZM2G014136 or GRMZM2G419782 or GRMZM5G820287 or GRMZM2G419782 or GRMZM2G001297 or GRMZM2G419782 or GRMZM2G445791 or GRMZM5G862219 or GRMZM2G014136 or GRMZM5G862219 or GRMZM5G820287 or GRMZM5G862219 or GRMZM2G001297 or GRMZM5G862219 or GRMZM2G445791 or GRMZM2G014136 or GRMZM5G820287 or GRMZM2G014136 or GRMZM2G001297 or GRMZM2G014136 or GRMZM2G445791 or GRMZM5G820287 or GRMZM2G001297 or GRMZM5G820287 or GRMZM2G445791 or GRMZM2G001297 or GRMZM2G445791

1881. trans-2,3-didehydroacyl-CoA NADP+ 4-oxidoreductase
   NADP + Trans-2,3-Dehydroacyl-CoA ⇌ Trans,Trans-2,3,4,5-Tetradehydroacyl-CoA + H+ + NADPH  (d)
   Genes: GRMZM2G005107 or GRMZM2G025243

1882. MR01040[c]
   Poly-Glucosylated-Glycogenins → 6-Alpha-D--1-4-Alpha-D-Glucano--Glucan  (cytosol)
   Genes: GRMZM2G005298 or iso3 or GRMZM2G005298 or sbe1 or GRMZM2G005298 or GRMZM2G169073 or GRMZM2G005298 or ae1 or GRMZM2G005298 or su1 or GRMZM2G005298 or sbe3 or GRMZM2G005298 or GRMZM2G076508 or iso3 or sbe1 or iso3 or GRMZM2G169073 or iso3 or ae1 or iso3 or su1 or iso3 or sbe3 or iso3 or GRMZM2G076508 or sbe1 or GRMZM2G169073 or sbe1 or ae1 or sbe1 or su1 or sbe1 or sbe3 or sbe1 or GRMZM2G076508 or GRMZM2G169073 or ae1 or GRMZM2G169073 or su1 or GRMZM2G169073 or sbe3 or GRMZM2G169073 or GRMZM2G076508 or ae1 or su1 or ae1 or sbe3 or ae1 or GRMZM2G076508 or su1 or sbe3 or su1 or GRMZM2G076508 or sbe3 or GRMZM2G076508

1883. MR01040[d]
   Poly-Glucosylated-Glycogenins → 6-Alpha-D--1-4-Alpha-D-Glucano--Glucan  (d)
   Genes: GRMZM2G005298 or iso3 or GRMZM2G005298 or sbe1 or GRMZM2G005298 or GRMZM2G169073 or GRMZM2G005298 or ae1 or GRMZM2G005298 or su1 or GRMZM2G005298 or sbe3 or GRMZM2G005298 or GRMZM2G076508 or iso3 or sbe1 or iso3 or GRMZM2G169073 or iso3 or ae1 or iso3 or su1 or iso3 or sbe3 or iso3 or GRMZM2G076508 or sbe1 or GRMZM2G169073 or sbe1 or ae1 or sbe1 or su1 or sbe1 or sbe3 or sbe1 or GRMZM2G076508 or GRMZM2G169073 or ae1 or GRMZM2G169073 or su1 or GRMZM2G169073 or sbe3 or GRMZM2G169073 or GRMZM2G076508 or ae1 or su1 or ae1 or sbe3 or ae1 or GRMZM2G076508 or su1 or sbe3 or su1 or GRMZM2G076508 or sbe3 or GRMZM2G076508

1884. conversion between L-Arabitol and D-Arabitol
   L-Arabitol ⇌ D-Arabitol  (cytosol)

1885. conversion between L-Arabitol and D-Arabitol
   L-Arabitol ⇌ D-Arabitol  (d)

1886. MR01083[q]
   Benzoylcoa + Phenylethyl Alcohol ⇌ Phenylethylbenzoate + CoA  (q)

1887. MR01293[x]
   Cis-2-Enoyl-CoAs + NADPH → Acyl-CoA + NADP  (compartment x)

1888. MR01294[q]
   7,8-dihydromonapterin ⇌ 2-Amino-4-Hydroxy-6-(D-Erythro-1,2,3-Trihydroxypropyl)-7,8-Dihydropteridine  (q)

1889. MR01295[q]
   7,8-dihydromonapterin → 2-Amino-4-Hydroxy-6-Hydroxymethyl-7,8-Dihydropteridine + Glycolaldehyde  (q)

1890. MR01299[m]
   14-Demethyllanosterol + H+ + NADPH + Oxygen → 4Alpha-hydroxymethyl-4Beta-methyl-5Alpha-cholesta-8,24-dien-3Beta-ol + H2O + NADP  (mitochondrion)

1891. MR01300[m]
   H+ + NADPH + Oxygen + 4Alpha-hydroxymethyl-4Beta-methyl-5Alpha-cholesta-8,24-dien-3Beta-ol → 4Alpha-formyl-4Beta-methyl-5Alpha-cholesta-8,24-dien-3Beta-ol + 2 H2O + NADP  (mitochondrion)

1892. MR01301[m]
   NADPH + Oxygen + 4Alpha-formyl-4Beta-methyl-5Alpha-cholesta-8,24-dien-3Beta-ol → 4Alpha-Methylzymosterol-4-Carboxylate + H2O + NADP  (mitochondrion)

1893. MR01299[p]
   14-Demethyllanosterol + H+ + NADPH + Oxygen → 4Alpha-hydroxymethyl-4Beta-methyl-5Alpha-cholesta-8,24-dien-3Beta-ol + H2O + NADP  (compartment p)

1894. MR01300[p]
   H+ + NADPH + Oxygen + 4Alpha-hydroxymethyl-4Beta-methyl-5Alpha-cholesta-8,24-dien-3Beta-ol → 4Alpha-formyl-4Beta-methyl-5Alpha-cholesta-8,24-dien-3Beta-ol + 2 H2O + NADP  (compartment p)

1895. MR01301[p]
   NADPH + Oxygen + 4Alpha-formyl-4Beta-methyl-5Alpha-cholesta-8,24-dien-3Beta-ol → 4Alpha-Methylzymosterol-4-Carboxylate + H2O + NADP  (compartment p)

1896. MR01299[x]
   14-Demethyllanosterol + H+ + Oxygen + NADPH → 4Alpha-hydroxymethyl-4Beta-methyl-5Alpha-cholesta-8,24-dien-3Beta-ol + NADP + H2O  (compartment x)

1897. MR01300[x]
   H+ + Oxygen + NADPH + 4Alpha-hydroxymethyl-4Beta-methyl-5Alpha-cholesta-8,24-dien-3Beta-ol → 4Alpha-formyl-4Beta-methyl-5Alpha-cholesta-8,24-dien-3Beta-ol + NADP + 2 H2O  (compartment x)

1898. MR01301[x]
   Oxygen + NADPH + 4Alpha-formyl-4Beta-methyl-5Alpha-cholesta-8,24-dien-3Beta-ol → 4Alpha-Methylzymosterol-4-Carboxylate + NADP + H2O  (compartment x)

1899. MR01299[n]
   14-Demethyllanosterol + H+ + NADPH + Oxygen → 4Alpha-hydroxymethyl-4Beta-methyl-5Alpha-cholesta-8,24-dien-3Beta-ol + H2O + NADP  (nucleus)

1900. MR01300[n]
   H+ + NADPH + Oxygen + 4Alpha-hydroxymethyl-4Beta-methyl-5Alpha-cholesta-8,24-dien-3Beta-ol → 4Alpha-formyl-4Beta-methyl-5Alpha-cholesta-8,24-dien-3Beta-ol + 2 H2O + NADP  (nucleus)

1901. MR01301[n]
   NADPH + Oxygen + 4Alpha-formyl-4Beta-methyl-5Alpha-cholesta-8,24-dien-3Beta-ol → 4Alpha-Methylzymosterol-4-Carboxylate + H2O + NADP  (nucleus)

1902. MR01299[q]
   14-Demethyllanosterol + H+ + NADPH + Oxygen → 4Alpha-hydroxymethyl-4Beta-methyl-5Alpha-cholesta-8,24-dien-3Beta-ol + H2O + NADP  (q)

1903. MR01300[q]
   H+ + NADPH + Oxygen + 4Alpha-hydroxymethyl-4Beta-methyl-5Alpha-cholesta-8,24-dien-3Beta-ol → 4Alpha-formyl-4Beta-methyl-5Alpha-cholesta-8,24-dien-3Beta-ol + 2 H2O + NADP  (q)

1904. MR01301[q]
   NADPH + Oxygen + 4Alpha-formyl-4Beta-methyl-5Alpha-cholesta-8,24-dien-3Beta-ol → 4Alpha-Methylzymosterol-4-Carboxylate + H2O + NADP  (q)

1905. MR01302[m]
   4-Methyl-824-Cholestadienol + H+ + NADPH + Oxygen → 4Alpha-hydroxymethyl-5Alpha-cholesta-8,24-dien-3Beta-ol + H2O + NADP  (mitochondrion)

1906. MR01303[m]
   H+ + NADPH + Oxygen + 4Alpha-hydroxymethyl-5Alpha-cholesta-8,24-dien-3Beta-ol → 4Alpha-formyl-5Alpha-cholesta-8,24-dien-3Beta-ol + 2 H2O + NADP  (mitochondrion)

1907. MR01304[m]
   NADPH + Oxygen + 4Alpha-formyl-5Alpha-cholesta-8,24-dien-3Beta-ol → 4Alpha-carboxy-5Alpha-cholesta-8,24-dien-3Beta-ol + H2O + NADP  (mitochondrion)

1908. MR01305[m]
   NADP + 4Alpha-carboxy-5Alpha-cholesta-8,24-dien-3Beta-ol → 5Alpha-cholesta-8,24-dien-3-one + CO2 + NADPH  (mitochondrion)

1909. MR01306[m]
   H+ + NADPH + 5Alpha-cholesta-8,24-dien-3-one → Zymosterol + NADP  (mitochondrion)

1910. MR01302[p]
   4-Methyl-824-Cholestadienol + H+ + NADPH + Oxygen → 4Alpha-hydroxymethyl-5Alpha-cholesta-8,24-dien-3Beta-ol + H2O + NADP  (compartment p)

1911. MR01303[p]
   H+ + NADPH + Oxygen + 4Alpha-hydroxymethyl-5Alpha-cholesta-8,24-dien-3Beta-ol → 4Alpha-formyl-5Alpha-cholesta-8,24-dien-3Beta-ol + 2 H2O + NADP  (compartment p)

1912. MR01304[p]
   NADPH + Oxygen + 4Alpha-formyl-5Alpha-cholesta-8,24-dien-3Beta-ol → 4Alpha-carboxy-5Alpha-cholesta-8,24-dien-3Beta-ol + H2O + NADP  (compartment p)

1913. MR01305[p]
   NADP + 4Alpha-carboxy-5Alpha-cholesta-8,24-dien-3Beta-ol → 5Alpha-cholesta-8,24-dien-3-one + NADPH + CO2  (compartment p)

1914. MR01306[p]
   H+ + NADPH + 5Alpha-cholesta-8,24-dien-3-one → Zymosterol + NADP  (compartment p)

1915. MR01302[x]
   4-Methyl-824-Cholestadienol + H+ + Oxygen + NADPH → 4Alpha-hydroxymethyl-5Alpha-cholesta-8,24-dien-3Beta-ol + NADP + H2O  (compartment x)

1916. MR01303[x]
   H+ + Oxygen + NADPH + 4Alpha-hydroxymethyl-5Alpha-cholesta-8,24-dien-3Beta-ol → 4Alpha-formyl-5Alpha-cholesta-8,24-dien-3Beta-ol + NADP + 2 H2O  (compartment x)

1917. MR01304[x]
   Oxygen + NADPH + 4Alpha-formyl-5Alpha-cholesta-8,24-dien-3Beta-ol → 4Alpha-carboxy-5Alpha-cholesta-8,24-dien-3Beta-ol + NADP + H2O  (compartment x)

1918. MR01305[x]
   NADP + 4Alpha-carboxy-5Alpha-cholesta-8,24-dien-3Beta-ol → 5Alpha-cholesta-8,24-dien-3-one + CO2 + NADPH  (compartment x)

1919. MR01306[x]
   H+ + NADPH + 5Alpha-cholesta-8,24-dien-3-one → Zymosterol + NADP  (compartment x)

1920. MR01302[n]
   4-Methyl-824-Cholestadienol + H+ + NADPH + Oxygen → 4Alpha-hydroxymethyl-5Alpha-cholesta-8,24-dien-3Beta-ol + H2O + NADP  (nucleus)

1921. MR01303[n]
   H+ + NADPH + Oxygen + 4Alpha-hydroxymethyl-5Alpha-cholesta-8,24-dien-3Beta-ol → 4Alpha-formyl-5Alpha-cholesta-8,24-dien-3Beta-ol + 2 H2O + NADP  (nucleus)

1922. MR01304[n]
   NADPH + Oxygen + 4Alpha-formyl-5Alpha-cholesta-8,24-dien-3Beta-ol → 4Alpha-carboxy-5Alpha-cholesta-8,24-dien-3Beta-ol + H2O + NADP  (nucleus)

1923. MR01305[n]
   NADP + 4Alpha-carboxy-5Alpha-cholesta-8,24-dien-3Beta-ol → 5Alpha-cholesta-8,24-dien-3-one + CO2 + NADPH  (nucleus)

1924. MR01306[n]
   H+ + NADPH + 5Alpha-cholesta-8,24-dien-3-one → Zymosterol + NADP  (nucleus)

1925. MR01302[q]
   4-Methyl-824-Cholestadienol + H+ + NADPH + Oxygen → 4Alpha-hydroxymethyl-5Alpha-cholesta-8,24-dien-3Beta-ol + H2O + NADP  (q)

1926. MR01303[q]
   H+ + NADPH + Oxygen + 4Alpha-hydroxymethyl-5Alpha-cholesta-8,24-dien-3Beta-ol → 4Alpha-formyl-5Alpha-cholesta-8,24-dien-3Beta-ol + 2 H2O + NADP  (q)

1927. MR01304[q]
   NADPH + Oxygen + 4Alpha-formyl-5Alpha-cholesta-8,24-dien-3Beta-ol → 4Alpha-carboxy-5Alpha-cholesta-8,24-dien-3Beta-ol + H2O + NADP  (q)

1928. MR01305[q]
   NADP + 4Alpha-carboxy-5Alpha-cholesta-8,24-dien-3Beta-ol → 5Alpha-cholesta-8,24-dien-3-one + CO2 + NADPH  (q)

1929. MR01306[q]
   H+ + NADPH + 5Alpha-cholesta-8,24-dien-3-one → Zymosterol + NADP  (q)

1930. MR01307[m]
   Lanosterol + H+ + NADPH + Oxygen → H2O + NADP + 14-hydroxylanosterol  (mitochondrion)

1931. MR01297[m]
   14-hydroxylanosterol + H+ + NADPH + Oxygen → 14-oxolanosterol + 2 H2O + NADP  (mitochondrion)

1932. MR01298[m]
   NADPH + Oxygen + 14-oxolanosterol → 4,4-Dimethyl-5Alpha-Cholesta-8,14,24-Trien-3Beta-Ol + Carboxyl-Group + H2O + NADP  (mitochondrion)

1933. R09094
   Carboxyl-Group ⇌ CO2  (mitochondrion)

1934. MR01307[p]
   Lanosterol + H+ + NADPH + Oxygen → H2O + NADP + 14-hydroxylanosterol  (compartment p)

1935. MR01297[p]
   14-hydroxylanosterol + H+ + NADPH + Oxygen → 14-oxolanosterol + 2 H2O + NADP  (compartment p)

1936. MR01298[p]
   NADPH + Oxygen + 14-oxolanosterol → 4,4-Dimethyl-5Alpha-Cholesta-8,14,24-Trien-3Beta-Ol + H2O + NADP + Carboxyl-Group  (compartment p)

1937. MR01307[x]
   Lanosterol + H+ + Oxygen + NADPH → NADP + H2O + 14-hydroxylanosterol  (compartment x)

1938. MR01297[x]
   14-hydroxylanosterol + H+ + Oxygen + NADPH → 14-oxolanosterol + NADP + 2 H2O  (compartment x)

1939. MR01298[x]
   Oxygen + NADPH + 14-oxolanosterol → 4,4-Dimethyl-5Alpha-Cholesta-8,14,24-Trien-3Beta-Ol + Carboxyl-Group + NADP + H2O  (compartment x)

1940. MR01307[n]
   Lanosterol + H+ + NADPH + Oxygen → H2O + NADP + 14-hydroxylanosterol  (nucleus)

1941. MR01297[n]
   14-hydroxylanosterol + H+ + NADPH + Oxygen → 14-oxolanosterol + 2 H2O + NADP  (nucleus)

1942. MR01298[n]
   NADPH + Oxygen + 14-oxolanosterol → 4,4-Dimethyl-5Alpha-Cholesta-8,14,24-Trien-3Beta-Ol + H2O + NADP + Carboxyl-Group  (nucleus)

1943. MR01307[q]
   Lanosterol + H+ + NADPH + Oxygen → H2O + NADP + 14-hydroxylanosterol  (q)

1944. MR01297[q]
   14-hydroxylanosterol + H+ + NADPH + Oxygen → 14-oxolanosterol + 2 H2O + NADP  (q)

1945. MR01298[q]
   NADPH + Oxygen + 14-oxolanosterol → 4,4-Dimethyl-5Alpha-Cholesta-8,14,24-Trien-3Beta-Ol + H2O + NADP + Carboxyl-Group  (q)

1946. Reduced ferredoxin dinitrogen oxidoreductase (ATP-hydrolysing)
   8 Reduced Ferredoxin + 16 ATP + 16 H2O ⇌ 8 Oxidized Ferredoxin + 16 ADP + 16 Orthophosphate + 8 e-  (compartment x)

1947. MR00741[x]
   2 e- + H+ + NAD ⇌ NADH  (compartment x)

1948. ferrocytochrome-c hydrogen-peroxide oxidoreductase
   2 Cytochromes-C-Reduced + Hydrogen Peroxide ⇌ 2 Cytochromes-C-Oxidized + 2 H2O  (cytosol)

1949. ferrocytochrome-c hydrogen-peroxide oxidoreductase
   2 Cytochromes-C-Reduced + Hydrogen Peroxide ⇌ 2 Cytochromes-C-Oxidized + 2 H2O  (mitochondrion)

1950. ferrocytochrome-c hydrogen-peroxide oxidoreductase
   2 Cytochromes-C-Reduced + Hydrogen Peroxide ⇌ 2 Cytochromes-C-Oxidized + 2 H2O  (d)

1951. ferrocytochrome-c hydrogen-peroxide oxidoreductase
   2 Cytochromes-C-Reduced + Hydrogen Peroxide ⇌ 2 Cytochromes-C-Oxidized + 2 H2O  (nucleus)

1952. dinucleotide nucleotidohydrolase
   Dinucleotide + H2O ⇌ 2 Mononucleotide  (cytosol)
   Genes: GRMZM2G138756 or GRMZM2G143165 or GRMZM2G138756 or GRMZM2G443202 or GRMZM2G143165 or GRMZM2G443202

1953. dinucleotide nucleotidohydrolase
   Dinucleotide + H2O ⇌ 2 Mononucleotide  (d)
   Genes: GRMZM2G138756 or GRMZM2G143165 or GRMZM2G138756 or GRMZM2G443202 or GRMZM2G143165 or GRMZM2G443202

1954. NADPH ferricytochrome-c2 oxidoreductase
   2 Ferricytochrome C2 + NADPH ⇌ 2 Ferrocytochrome C2 + H+ + NADP  (cytosol)

1955. nitric-oxide ferricytochrome-c2 oxidoreductase
   H2O + Ferricytochrome C2 + Nitric Oxide ⇌ H+ + Nitrite + Ferrocytochrome C2  (cytosol)
   Genes: GRMZM2G031117

1956. Phosphoprotein phosphohydrolase
   Phosphoprotein + H2O ⇌ Protein + Orthophosphate  (cytosol)
   Genes: GRMZM2G104076 or GRMZM2G091061 or GRMZM2G104076 or GRMZM2G019812 or GRMZM2G104076 or GRMZM2G047376 or GRMZM2G104076 or GRMZM2G544441 or GRMZM2G104076 or AC233870.1_FG001 or GRMZM2G104076 or GRMZM2G158734 or GRMZM2G104076 or GRMZM2G114172 or GRMZM2G104076 or GRMZM2G420926 or GRMZM2G104076 or GRMZM2G382077 or GRMZM2G104076 or GRMZM2G016930 or GRMZM2G104076 or GRMZM2G041822 or GRMZM2G104076 or GRMZM2G133464 or GRMZM2G104076 or GRMZM2G038195 or GRMZM2G104076 or GRMZM2G119546 or GRMZM2G104076 or GRMZM2G108355 or GRMZM2G104076 or GRMZM2G180691 or GRMZM2G104076 or GRMZM2G109496 or GRMZM2G104076 or GRMZM2G170798 or GRMZM2G091061 or GRMZM2G019812 or GRMZM2G091061 or GRMZM2G047376 or GRMZM2G091061 or GRMZM2G544441 or GRMZM2G091061 or AC233870.1_FG001 or GRMZM2G091061 or GRMZM2G158734 or GRMZM2G091061 or GRMZM2G114172 or GRMZM2G091061 or GRMZM2G420926 or GRMZM2G091061 or GRMZM2G382077 or GRMZM2G091061 or GRMZM2G016930 or GRMZM2G091061 or GRMZM2G041822 or GRMZM2G091061 or GRMZM2G133464 or GRMZM2G091061 or GRMZM2G038195 or GRMZM2G091061 or GRMZM2G119546 or GRMZM2G091061 or GRMZM2G108355 or GRMZM2G091061 or GRMZM2G180691 or GRMZM2G091061 or GRMZM2G109496 or GRMZM2G091061 or GRMZM2G170798 or GRMZM2G019812 or GRMZM2G047376 or GRMZM2G019812 or GRMZM2G544441 or GRMZM2G019812 or AC233870.1_FG001 or GRMZM2G019812 or GRMZM2G158734 or GRMZM2G019812 or GRMZM2G114172 or GRMZM2G019812 or GRMZM2G420926 or GRMZM2G019812 or GRMZM2G382077 or GRMZM2G019812 or GRMZM2G016930 or GRMZM2G019812 or GRMZM2G041822 or GRMZM2G019812 or GRMZM2G133464 or GRMZM2G019812 or GRMZM2G038195 or GRMZM2G019812 or GRMZM2G119546 or GRMZM2G019812 or GRMZM2G108355 or GRMZM2G019812 or GRMZM2G180691 or GRMZM2G019812 or GRMZM2G109496 or GRMZM2G019812 or GRMZM2G170798 or GRMZM2G047376 or GRMZM2G544441 or GRMZM2G047376 or AC233870.1_FG001 or GRMZM2G047376 or GRMZM2G158734 or GRMZM2G047376 or GRMZM2G114172 or GRMZM2G047376 or GRMZM2G420926 or GRMZM2G047376 or GRMZM2G382077 or GRMZM2G047376 or GRMZM2G016930 or GRMZM2G047376 or GRMZM2G041822 or GRMZM2G047376 or GRMZM2G133464 or GRMZM2G047376 or GRMZM2G038195 or GRMZM2G047376 or GRMZM2G119546 or GRMZM2G047376 or GRMZM2G108355 or GRMZM2G047376 or GRMZM2G180691 or GRMZM2G047376 or GRMZM2G109496 or GRMZM2G047376 or GRMZM2G170798 or GRMZM2G544441 or AC233870.1_FG001 or GRMZM2G544441 or GRMZM2G158734 or GRMZM2G544441 or GRMZM2G114172 or GRMZM2G544441 or GRMZM2G420926 or GRMZM2G544441 or GRMZM2G382077 or GRMZM2G544441 or GRMZM2G016930 or GRMZM2G544441 or GRMZM2G041822 or GRMZM2G544441 or GRMZM2G133464 or GRMZM2G544441 or GRMZM2G038195 or GRMZM2G544441 or GRMZM2G119546 or GRMZM2G544441 or GRMZM2G108355 or GRMZM2G544441 or GRMZM2G180691 or GRMZM2G544441 or GRMZM2G109496 or GRMZM2G544441 or GRMZM2G170798 or AC233870.1_FG001 or GRMZM2G158734 or AC233870.1_FG001 or GRMZM2G114172 or AC233870.1_FG001 or GRMZM2G420926 or AC233870.1_FG001 or GRMZM2G382077 or AC233870.1_FG001 or GRMZM2G016930 or AC233870.1_FG001 or GRMZM2G041822 or AC233870.1_FG001 or GRMZM2G133464 or AC233870.1_FG001 or GRMZM2G038195 or AC233870.1_FG001 or GRMZM2G119546 or AC233870.1_FG001 or GRMZM2G108355 or AC233870.1_FG001 or GRMZM2G180691 or AC233870.1_FG001 or GRMZM2G109496 or AC233870.1_FG001 or GRMZM2G170798 or GRMZM2G158734 or GRMZM2G114172 or GRMZM2G158734 or GRMZM2G420926 or GRMZM2G158734 or GRMZM2G382077 or GRMZM2G158734 or GRMZM2G016930 or GRMZM2G158734 or GRMZM2G041822 or GRMZM2G158734 or GRMZM2G133464 or GRMZM2G158734 or GRMZM2G038195 or GRMZM2G158734 or GRMZM2G119546 or GRMZM2G158734 or GRMZM2G108355 or GRMZM2G158734 or GRMZM2G180691 or GRMZM2G158734 or GRMZM2G109496 or GRMZM2G158734 or GRMZM2G170798 or GRMZM2G114172 or GRMZM2G420926 or GRMZM2G114172 or GRMZM2G382077 or GRMZM2G114172 or GRMZM2G016930 or GRMZM2G114172 or GRMZM2G041822 or GRMZM2G114172 or GRMZM2G133464 or GRMZM2G114172 or GRMZM2G038195 or GRMZM2G114172 or GRMZM2G119546 or GRMZM2G114172 or GRMZM2G108355 or GRMZM2G114172 or GRMZM2G180691 or GRMZM2G114172 or GRMZM2G109496 or GRMZM2G114172 or GRMZM2G170798 or GRMZM2G420926 or GRMZM2G382077 or GRMZM2G420926 or GRMZM2G016930 or GRMZM2G420926 or GRMZM2G041822 or GRMZM2G420926 or GRMZM2G133464 or GRMZM2G420926 or GRMZM2G038195 or GRMZM2G420926 or GRMZM2G119546 or GRMZM2G420926 or GRMZM2G108355 or GRMZM2G420926 or GRMZM2G180691 or GRMZM2G420926 or GRMZM2G109496 or GRMZM2G420926 or GRMZM2G170798 or GRMZM2G382077 or GRMZM2G016930 or GRMZM2G382077 or GRMZM2G041822 or GRMZM2G382077 or GRMZM2G133464 or GRMZM2G382077 or GRMZM2G038195 or GRMZM2G382077 or GRMZM2G119546 or GRMZM2G382077 or GRMZM2G108355 or GRMZM2G382077 or GRMZM2G180691 or GRMZM2G382077 or GRMZM2G109496 or GRMZM2G382077 or GRMZM2G170798 or GRMZM2G016930 or GRMZM2G041822 or GRMZM2G016930 or GRMZM2G133464 or GRMZM2G016930 or GRMZM2G038195 or GRMZM2G016930 or GRMZM2G119546 or GRMZM2G016930 or GRMZM2G108355 or GRMZM2G016930 or GRMZM2G180691 or GRMZM2G016930 or GRMZM2G109496 or GRMZM2G016930 or GRMZM2G170798 or GRMZM2G041822 or GRMZM2G133464 or GRMZM2G041822 or GRMZM2G038195 or GRMZM2G041822 or GRMZM2G119546 or GRMZM2G041822 or GRMZM2G108355 or GRMZM2G041822 or GRMZM2G180691 or GRMZM2G041822 or GRMZM2G109496 or GRMZM2G041822 or GRMZM2G170798 or GRMZM2G133464 or GRMZM2G038195 or GRMZM2G133464 or GRMZM2G119546 or GRMZM2G133464 or GRMZM2G108355 or GRMZM2G133464 or GRMZM2G180691 or GRMZM2G133464 or GRMZM2G109496 or GRMZM2G133464 or GRMZM2G170798 or GRMZM2G038195 or GRMZM2G119546 or GRMZM2G038195 or GRMZM2G108355 or GRMZM2G038195 or GRMZM2G180691 or GRMZM2G038195 or GRMZM2G109496 or GRMZM2G038195 or GRMZM2G170798 or GRMZM2G119546 or GRMZM2G108355 or GRMZM2G119546 or GRMZM2G180691 or GRMZM2G119546 or GRMZM2G109496 or GRMZM2G119546 or GRMZM2G170798 or GRMZM2G108355 or GRMZM2G180691 or GRMZM2G108355 or GRMZM2G109496 or GRMZM2G108355 or GRMZM2G170798 or GRMZM2G180691 or GRMZM2G109496 or GRMZM2G180691 or GRMZM2G170798 or GRMZM2G109496 or GRMZM2G170798

1957. Phosphoprotein phosphohydrolase
   Phosphoprotein + H2O ⇌ Protein + Orthophosphate  (d)
   Genes: GRMZM2G104076 or GRMZM2G091061 or GRMZM2G104076 or GRMZM2G019812 or GRMZM2G104076 or GRMZM2G047376 or GRMZM2G104076 or GRMZM2G544441 or GRMZM2G104076 or AC233870.1_FG001 or GRMZM2G104076 or GRMZM2G158734 or GRMZM2G104076 or GRMZM2G114172 or GRMZM2G104076 or GRMZM2G420926 or GRMZM2G104076 or GRMZM2G382077 or GRMZM2G104076 or GRMZM2G016930 or GRMZM2G104076 or GRMZM2G041822 or GRMZM2G104076 or GRMZM2G133464 or GRMZM2G104076 or GRMZM2G038195 or GRMZM2G104076 or GRMZM2G119546 or GRMZM2G104076 or GRMZM2G108355 or GRMZM2G104076 or GRMZM2G180691 or GRMZM2G104076 or GRMZM2G109496 or GRMZM2G104076 or GRMZM2G170798 or GRMZM2G091061 or GRMZM2G019812 or GRMZM2G091061 or GRMZM2G047376 or GRMZM2G091061 or GRMZM2G544441 or GRMZM2G091061 or AC233870.1_FG001 or GRMZM2G091061 or GRMZM2G158734 or GRMZM2G091061 or GRMZM2G114172 or GRMZM2G091061 or GRMZM2G420926 or GRMZM2G091061 or GRMZM2G382077 or GRMZM2G091061 or GRMZM2G016930 or GRMZM2G091061 or GRMZM2G041822 or GRMZM2G091061 or GRMZM2G133464 or GRMZM2G091061 or GRMZM2G038195 or GRMZM2G091061 or GRMZM2G119546 or GRMZM2G091061 or GRMZM2G108355 or GRMZM2G091061 or GRMZM2G180691 or GRMZM2G091061 or GRMZM2G109496 or GRMZM2G091061 or GRMZM2G170798 or GRMZM2G019812 or GRMZM2G047376 or GRMZM2G019812 or GRMZM2G544441 or GRMZM2G019812 or AC233870.1_FG001 or GRMZM2G019812 or GRMZM2G158734 or GRMZM2G019812 or GRMZM2G114172 or GRMZM2G019812 or GRMZM2G420926 or GRMZM2G019812 or GRMZM2G382077 or GRMZM2G019812 or GRMZM2G016930 or GRMZM2G019812 or GRMZM2G041822 or GRMZM2G019812 or GRMZM2G133464 or GRMZM2G019812 or GRMZM2G038195 or GRMZM2G019812 or GRMZM2G119546 or GRMZM2G019812 or GRMZM2G108355 or GRMZM2G019812 or GRMZM2G180691 or GRMZM2G019812 or GRMZM2G109496 or GRMZM2G019812 or GRMZM2G170798 or GRMZM2G047376 or GRMZM2G544441 or GRMZM2G047376 or AC233870.1_FG001 or GRMZM2G047376 or GRMZM2G158734 or GRMZM2G047376 or GRMZM2G114172 or GRMZM2G047376 or GRMZM2G420926 or GRMZM2G047376 or GRMZM2G382077 or GRMZM2G047376 or GRMZM2G016930 or GRMZM2G047376 or GRMZM2G041822 or GRMZM2G047376 or GRMZM2G133464 or GRMZM2G047376 or GRMZM2G038195 or GRMZM2G047376 or GRMZM2G119546 or GRMZM2G047376 or GRMZM2G108355 or GRMZM2G047376 or GRMZM2G180691 or GRMZM2G047376 or GRMZM2G109496 or GRMZM2G047376 or GRMZM2G170798 or GRMZM2G544441 or AC233870.1_FG001 or GRMZM2G544441 or GRMZM2G158734 or GRMZM2G544441 or GRMZM2G114172 or GRMZM2G544441 or GRMZM2G420926 or GRMZM2G544441 or GRMZM2G382077 or GRMZM2G544441 or GRMZM2G016930 or GRMZM2G544441 or GRMZM2G041822 or GRMZM2G544441 or GRMZM2G133464 or GRMZM2G544441 or GRMZM2G038195 or GRMZM2G544441 or GRMZM2G119546 or GRMZM2G544441 or GRMZM2G108355 or GRMZM2G544441 or GRMZM2G180691 or GRMZM2G544441 or GRMZM2G109496 or GRMZM2G544441 or GRMZM2G170798 or AC233870.1_FG001 or GRMZM2G158734 or AC233870.1_FG001 or GRMZM2G114172 or AC233870.1_FG001 or GRMZM2G420926 or AC233870.1_FG001 or GRMZM2G382077 or AC233870.1_FG001 or GRMZM2G016930 or AC233870.1_FG001 or GRMZM2G041822 or AC233870.1_FG001 or GRMZM2G133464 or AC233870.1_FG001 or GRMZM2G038195 or AC233870.1_FG001 or GRMZM2G119546 or AC233870.1_FG001 or GRMZM2G108355 or AC233870.1_FG001 or GRMZM2G180691 or AC233870.1_FG001 or GRMZM2G109496 or AC233870.1_FG001 or GRMZM2G170798 or GRMZM2G158734 or GRMZM2G114172 or GRMZM2G158734 or GRMZM2G420926 or GRMZM2G158734 or GRMZM2G382077 or GRMZM2G158734 or GRMZM2G016930 or GRMZM2G158734 or GRMZM2G041822 or GRMZM2G158734 or GRMZM2G133464 or GRMZM2G158734 or GRMZM2G038195 or GRMZM2G158734 or GRMZM2G119546 or GRMZM2G158734 or GRMZM2G108355 or GRMZM2G158734 or GRMZM2G180691 or GRMZM2G158734 or GRMZM2G109496 or GRMZM2G158734 or GRMZM2G170798 or GRMZM2G114172 or GRMZM2G420926 or GRMZM2G114172 or GRMZM2G382077 or GRMZM2G114172 or GRMZM2G016930 or GRMZM2G114172 or GRMZM2G041822 or GRMZM2G114172 or GRMZM2G133464 or GRMZM2G114172 or GRMZM2G038195 or GRMZM2G114172 or GRMZM2G119546 or GRMZM2G114172 or GRMZM2G108355 or GRMZM2G114172 or GRMZM2G180691 or GRMZM2G114172 or GRMZM2G109496 or GRMZM2G114172 or GRMZM2G170798 or GRMZM2G420926 or GRMZM2G382077 or GRMZM2G420926 or GRMZM2G016930 or GRMZM2G420926 or GRMZM2G041822 or GRMZM2G420926 or GRMZM2G133464 or GRMZM2G420926 or GRMZM2G038195 or GRMZM2G420926 or GRMZM2G119546 or GRMZM2G420926 or GRMZM2G108355 or GRMZM2G420926 or GRMZM2G180691 or GRMZM2G420926 or GRMZM2G109496 or GRMZM2G420926 or GRMZM2G170798 or GRMZM2G382077 or GRMZM2G016930 or GRMZM2G382077 or GRMZM2G041822 or GRMZM2G382077 or GRMZM2G133464 or GRMZM2G382077 or GRMZM2G038195 or GRMZM2G382077 or GRMZM2G119546 or GRMZM2G382077 or GRMZM2G108355 or GRMZM2G382077 or GRMZM2G180691 or GRMZM2G382077 or GRMZM2G109496 or GRMZM2G382077 or GRMZM2G170798 or GRMZM2G016930 or GRMZM2G041822 or GRMZM2G016930 or GRMZM2G133464 or GRMZM2G016930 or GRMZM2G038195 or GRMZM2G016930 or GRMZM2G119546 or GRMZM2G016930 or GRMZM2G108355 or GRMZM2G016930 or GRMZM2G180691 or GRMZM2G016930 or GRMZM2G109496 or GRMZM2G016930 or GRMZM2G170798 or GRMZM2G041822 or GRMZM2G133464 or GRMZM2G041822 or GRMZM2G038195 or GRMZM2G041822 or GRMZM2G119546 or GRMZM2G041822 or GRMZM2G108355 or GRMZM2G041822 or GRMZM2G180691 or GRMZM2G041822 or GRMZM2G109496 or GRMZM2G041822 or GRMZM2G170798 or GRMZM2G133464 or GRMZM2G038195 or GRMZM2G133464 or GRMZM2G119546 or GRMZM2G133464 or GRMZM2G108355 or GRMZM2G133464 or GRMZM2G180691 or GRMZM2G133464 or GRMZM2G109496 or GRMZM2G133464 or GRMZM2G170798 or GRMZM2G038195 or GRMZM2G119546 or GRMZM2G038195 or GRMZM2G108355 or GRMZM2G038195 or GRMZM2G180691 or GRMZM2G038195 or GRMZM2G109496 or GRMZM2G038195 or GRMZM2G170798 or GRMZM2G119546 or GRMZM2G108355 or GRMZM2G119546 or GRMZM2G180691 or GRMZM2G119546 or GRMZM2G109496 or GRMZM2G119546 or GRMZM2G170798 or GRMZM2G108355 or GRMZM2G180691 or GRMZM2G108355 or GRMZM2G109496 or GRMZM2G108355 or GRMZM2G170798 or GRMZM2G180691 or GRMZM2G109496 or GRMZM2G180691 or GRMZM2G170798 or GRMZM2G109496 or GRMZM2G170798

1958. S-Adenosyl-L-methionine hydrolase
   H2O + S-Adenosyl-L-Methionine → Homo-Ser + 5-Methylthioadenosine  (cytosol)

1959. S-Adenosyl-L-methionine hydrolase
   S-Adenosyl-L-Methionine + H2O → Homo-Ser + 5-Methylthioadenosine  (mitochondrion)

1960. S-Adenosyl-L-methionine hydrolase
   H2O + S-Adenosyl-L-Methionine → Homo-Ser + 5-Methylthioadenosine  (compartment p)

1961. S-Adenosyl-L-methionine hydrolase
   S-Adenosyl-L-Methionine + H2O → Homo-Ser + 5-Methylthioadenosine  (compartment x)

1962. S-Adenosyl-L-methionine hydrolase
   S-Adenosyl-L-Methionine + H2O → Homo-Ser + 5-Methylthioadenosine  (nucleus)

1963. S-Adenosyl-L-methionine hydrolase
   H2O + S-Adenosyl-L-Methionine → Homo-Ser + 5-Methylthioadenosine  (q)

1964. L-lysine NAD+ oxidoreductase (deaminating, cyclizing)
   L-Lysine + NAD ⇌ Delta1-Piperideine-2-Carboxylate + Ammonia + H+ + NADH  (d)

1965. L-lysine NAD+ oxidoreductase (deaminating, cyclizing)
   L-Lysine + NAD ⇌ Delta1-Piperideine-2-Carboxylate + NADH + H+ + Ammonia  (q)

1966. rxn05850
   L-Lysine ⇌ L-Pipecolate  (cytosol)

1967. rxn05850
   L-Lysine ⇌ L-Pipecolate  (d)

1968. Aldehyde NAD+ oxidoreductase
   H2O + NAD + Aldehyde ⇌ Carboxylate + H+ + NADH  (mitochondrion)
   Genes: GRMZM2G125268 or GRMZM2G118800

1969. Phosphatidylcholine 2-acylhydrolase
   H2O + Phosphatidylcholine ⇌ 1-Acyl-Sn-Glycero-3-Phosphocholine + Carboxylate  (mitochondrion)
   Genes: GRMZM2G137174 or GRMZM2G068789 or GRMZM2G090230 or GRMZM2G583062 or GRMZM2G438301 or GRMZM2G061790 or mir2 or GRMZM5G806182 or GRMZM2G340065 or GRMZM2G020953 or GRMZM2G129291 or GRMZM2G163533 or GRMZM2G410978 or GRMZM5G826801 or GRMZM2G049609 or GRMZM2G048470 or GRMZM2G045294 or GRMZM2G033820 or GRMZM2G355572 or GRMZM2G360021 or GRMZM2G037015 or GRMZM2G496110 or GRMZM2G010435 or GRMZM2G062544 or GRMZM2G177755 or GRMZM2G105362 or GRMZM2G396674 or GRMZM2G072578 or GRMZM2G368610 or GRMZM2G029756 or AC233916.1_FGP002 or GRMZM5G812425 or AC234154.1_FGP008 or GRMZM2G451672 or GRMZM2G023335 or GRMZM2G359904 or GRMZM2G097704 or GRMZM2G117627 or GRMZM2G174860 or GRMZM2G318860 or GRMZM5G832114 or GRMZM2G353444 or GRMZM2G406951 or GRMZM2G007157 or GRMZM2G426556 or GRMZM2G058149

1970. Aldehyde NAD+ oxidoreductase
   H2O + NAD + Aldehyde ⇌ Carboxylate + H+ + NADH  (nucleus)
   Genes: GRMZM2G125268 or GRMZM2G118800

1971. Phosphatidylcholine 2-acylhydrolase
   H2O + Phosphatidylcholine ⇌ 1-Acyl-Sn-Glycero-3-Phosphocholine + Carboxylate  (nucleus)
   Genes: GRMZM2G137174 or GRMZM2G068789 or GRMZM2G090230 or GRMZM2G583062 or GRMZM2G438301 or GRMZM2G061790 or mir2 or GRMZM5G806182 or GRMZM2G340065 or GRMZM2G020953 or GRMZM2G129291 or GRMZM2G163533 or GRMZM2G410978 or GRMZM5G826801 or GRMZM2G049609 or GRMZM2G048470 or GRMZM2G045294 or GRMZM2G033820 or GRMZM2G355572 or GRMZM2G360021 or GRMZM2G037015 or GRMZM2G496110 or GRMZM2G010435 or GRMZM2G062544 or GRMZM2G177755 or GRMZM2G105362 or GRMZM2G396674 or GRMZM2G072578 or GRMZM2G368610 or GRMZM2G029756 or AC233916.1_FGP002 or GRMZM5G812425 or AC234154.1_FGP008 or GRMZM2G451672 or GRMZM2G023335 or GRMZM2G359904 or GRMZM2G097704 or GRMZM2G117627 or GRMZM2G174860 or GRMZM2G318860 or GRMZM5G832114 or GRMZM2G353444 or GRMZM2G406951 or GRMZM2G007157 or GRMZM2G426556 or GRMZM2G058149